Latilactobacillus_curvatus_ELA204029_testmultiplegenomes (TheMEMOLab/SalmonMicrobialGenomeAtlas_SMGA): Lysine biosynthesis
Organism: Latilactobacillus curvatus
13 reactions and 9 genes.
The model file names no subsystems; reactions are grouped by the subsystem or pathway that their identifiers have in BiGG, VMH, KEGG or MetaCyc, so a group may be only a fragment of its pathway.

- H2O + N-Succinyl-LL-2,6-diaminoheptanedioate <-> LL-2,6-Diaminoheptanedioate + Succinate in the cytosol. N Succinyl LL 2 6 diaminoheptanedioate amidohydrolase (EC 3.5.1.18), encoded by Latilactobacillus_curvatus_ELA204029__testmultiplegenomes.RAST.CDS.247 or Latilactobacillus_curvatus_ELA204029__testmultiplegenomes.RAST.CDS.248.
- H2O + N6-Acetyl-LL-2,6-diaminoheptanedioate <-> Acetate + LL-2,6-Diaminoheptanedioate in the cytosol. N6 Acetyl LL 2 6 diaminoheptanedioate amidohydrolase (EC 3.5.1.47), encoded by Latilactobacillus_curvatus_ELA204029__testmultiplegenomes.RAST.CDS.1751.
- LL-2,6-Diaminoheptanedioate <-> 26dap_M in the cytosol. LL 2 6 Diaminoheptanedioate 2 epimerase (EC 5.1.1.7), encoded by Latilactobacillus_curvatus_ELA204029__testmultiplegenomes.RAST.CDS.1756.
- H+ + 26dap_M -> CO2 + L-Lysine in the cytosol. meso 2 6 diaminoheptanedioate carboxy lyase L lysine forming (EC 4.1.1.20), encoded by Latilactobacillus_curvatus_ELA204029__testmultiplegenomes.RAST.CDS.1753.
- ATP + 26dap_M + UDP-N-acetylmuramoyl-L-alanyl-D-glutamate -> ADP + Phosphate + H+ + UDP-N-acetylmuramoyl-L-alanyl-D-gamma-glutamyl-meso-2,6-diaminopimelate in the cytosol. UDP N acetylmuramoyl L alanyl D glutamate L meso 2 6 diaminoheptanedioate gamma ligase ADP forming (EC 6.3.2.13), encoded by unknown gene.
- ATP + D-Alanyl-D-alanine + UDP-N-acetylmuramoyl-L-alanyl-D-gamma-glutamyl-meso-2,6-diaminopimelate -> ADP + Phosphate + H+ + UDP-N-acetylmuramoyl-L-alanyl-D-glutamyl-meso-2,6-diaminopimeloyl-D-alanyl-D-alanine in the cytosol. UDP N acetylmuramoyl L alanyl D glutamyl meso 2 6 diaminoheptanedioate D alanyl D alanine ligaseADP forming (EC 6.3.2.10, 6.3.2.15), encoded by Latilactobacillus_curvatus_ELA204029__testmultiplegenomes.RAST.CDS.1427.
- l2a6o -> H2O + H+ + 2,3,4,5-Tetrahydrodipicolinate in the cytosol. R04336 (EC 3.5.99.-), encoded by unknown gene.
- Nicotinamide adenine dinucleotide phosphate + 2,3,4,5-Tetrahydrodipicolinate <-> H+ + Nicotinamide adenine dinucleotide phosphate - reduced + 2,3-Dihydrodipicolinate in the cytosol. 2 3 4 5 Tetrahydrodipicolinate NADP plus oxidoreductase (EC 1.3.1.26), encoded by Latilactobacillus_curvatus_ELA204029__testmultiplegenomes.RAST.CDS.1749.
- H2O + Nicotinamide adenine dinucleotide + 2,3,4,5-Tetrahydrodipicolinate <-> H+ + Nicotinamide adenine dinucleotide - reduced + 2,3-Dihydrodipicolinate in the cytosol. 2 3 4 5 tetrahydrodipicolinate NAD plus 4 oxidoreductase (EC 1.17.1.8), encoded by Latilactobacillus_curvatus_ELA204029__testmultiplegenomes.RAST.CDS.1749.
- H2O + Nicotinamide adenine dinucleotide phosphate + 2,3,4,5-Tetrahydrodipicolinate <-> H+ + Nicotinamide adenine dinucleotide phosphate - reduced + 2,3-Dihydrodipicolinate in the cytosol. 2 3 4 5 tetrahydrodipicolinate NADP plus 4 oxidoreductase, encoded by Latilactobacillus_curvatus_ELA204029__testmultiplegenomes.RAST.CDS.1749.
- Pyruvate + L-Aspartate 4-semialdehyde <-> H2O + H+ + 2,3-Dihydrodipicolinate in the cytosol. L aspartate 4 semialdehyde hydro lyase adding pyruvate and cyclizing 2S 4S 4 hydroxy 2 3 4 5 tetrahydrodipicolinate forming (EC 4.3.3.7), encoded by Latilactobacillus_curvatus_ELA204029__testmultiplegenomes.RAST.CDS.1750.
- H2O + Acetyl-CoA + 2,3,4,5-Tetrahydrodipicolinate -> Coenzyme A + N Acetyl L 2 amino 6 oxopimelate in the cytosol. Acetyl CoA L 2 3 4 5 tetrahydrodipicolinate N2 acetyltransferase (EC 2.3.1.89), encoded by Latilactobacillus_curvatus_ELA204029__testmultiplegenomes.RAST.CDS.1752.
- L-Glutamate + N Acetyl L 2 amino 6 oxopimelate -> 2-Oxoglutarate + N6-Acetyl-LL-2,6-diaminoheptanedioate in the cytosol. R04467 (EC 2.6.1.-), encoded by unknown gene.